One subsystem of SRR9220757.asm1 (Gibbons-Lab/2021_microbiome_course_data), a genome-scale metabolic model of an organism or community that the file does not name: 9 reactions and 12 genes.
The model file names no subsystems; reactions are grouped by the subsystem or pathway that their identifiers have in BiGG, VMH, KEGG or MetaCyc, so a group may be only a fragment of its pathway.

1. Alanine racemase, EC 5.1.1.1
   L-Alanine ⇌ D-Alanine  (cytosol)
   Genes: k141_1_125 or k141_34_57

2. L-alanine transaminase, EC 2.6.1.2
   2-Oxoglutarate + L-Alanine ⇌ L-Glutamate + Pyruvate  (cytosol)
   Genes: k141_36_92 or k141_52_146 or k141_62_4 or k141_63_20

3. Aspartate transaminase, EC 2.6.1.1
   2-Oxoglutarate + L-Aspartate ⇌ L-Glutamate + Oxaloacetate  (cytosol)
   Genes: k141_36_3 or k141_52_146 or k141_62_4 or k141_63_20

4. L-asparaginase, EC 3.5.1.1, 3.5.1.38, 3.5.5.4
   L-Asparagine + H2O → L-Aspartate + Ammonium  (periplasm)
   Genes: k141_45_5

5. Aspartate racemase, EC 5.1.1.13
   D-Aspartate ⇌ L-Aspartate  (cytosol)
   Genes: k141_15_6

6. Asparagine synthase (glutamine-hydrolysing), EC 6.3.5.4
   L-Aspartate + ATP + L-Glutamine + H2O → AMP + L-Asparagine + L-Glutamate + H+ + Diphosphate  (cytosol)
   Genes: k141_36_5 or k141_55_95

7. L-asparaginase, EC 3.5.1.1, 3.5.1.38, 3.5.5.4
   L-Asparagine + H2O → L-Aspartate + Ammonium  (cytosol)
   Genes: k141_36_5 or k141_45_5 or k141_55_95

8. Asparagine synthetase, EC 6.3.1.1, 6.3.5.4
   L-Aspartate + ATP + Ammonium → AMP + L-Asparagine + H+ + Diphosphate  (cytosol)
   Genes: k141_45_5 or k141_55_95

9. L-aspartate oxidase, EC 1.4.3.16, 1.4.3.2
   L-Aspartate + H2O + O2 → Hydrogen peroxide + Ammonium + Oxaloacetate  (cytosol)
   Genes: k141_10_52

Subsystem: Alanine and Aspartate Metabolism